# Cardiolipin Biosynthesis CL(15:0/16:0/18:1(9Z)/23:1(9Z)) (SMP0010900, PW011758)

Organism: Saccharomyces cerevisiae
Category: Metabolite Pathway / Metabolic

## Reactions and transport
1. Hydrogen Ion + Glycerone phosphate + NADPH => NADP + Glycerol 3-phosphate
2. (2E)-Hexadecenoyl-CoA + Glycerol 3-phosphate => Coenzyme A + 1-palmitoylglycerol 3-phosphate; enzyme: Glycerol-3-phosphate O-acyltransferase (GPT2, SCT1)
3. Palmityl-CoA + 1-palmitoylglycerol 3-phosphate => Coenzyme A + PA(15:0/16:0); enzyme: oleoyl-CoA: lysophosphatidate acyltransferase (LOA1, ALE1, TGL4, SLC1, TGL5)
4. Transport: PA(15:0/16:0) [Endoplasmic Reticulum] => PA(15:0/16:0) [Mitochondrial Outer Membrane]; transporter: ERMES COMPLEX (MMM1, MDM12, MDM10, MDM34)
5. Transport: PA(15:0/16:0) [Mitochondrial Outer Membrane] => PA(15:0/16:0) [Inner Membrane]; transporter: Ups1/Mdm35p heterodimer (UPS1, MDM35)
6. Cytidine triphosphate + Hydrogen Ion + PA(15:0/16:0) => CDP-DG(15:0/16:0) + Pyrophosphate; enzyme: Phosphatidate cytidylyltransferase (CDS1, TAM41); EC 2.7.7.41
7. CDP-DG(15:0/16:0) + Glycerol 3-phosphate => Cytidine monophosphate + PGP(15:0/16:0) + Hydrogen Ion; enzyme: CDP-diacylglycerol--glycerol-3-phosphate 3-phosphatidyltransferase (PGS1); EC 2.7.8.5
8. PGP(15:0/16:0) + Water => PG(15:0/16:0) + Phosphate; enzyme: Phosphatidylglycerophosphatase GEP4, mitochondrial (GEP4); EC 3.1.3.27
9. PG(15:0/16:0) + CDP-DG(18:1(9Z)/23:1(9Z)) => Cytidine monophosphate + Hydrogen Ion + CL(15:0/16:0/18:1(9Z)/23:1(9Z)); enzyme: Cardiolipin synthase (CMP-forming) (CRD1); EC 2.7.8.41
10. CL(15:0/16:0/18:1(9Z)/23:1(9Z)) => CL(15:0/16:0/18:1(9Z)/23:1(9Z)) (the change is not specified)
11. CL(15:0/16:0/18:1(9Z)/23:1(9Z)) => 1-MLCL(0:0/16:0/16:0/16:0); enzyme: lipase Cldp1 (CENPK1137D_3078)
12. 1-MLCL(0:0/16:0/16:0/16:0) => 2-MLCL(16:0/16:0/16:0/0:0)
13. 2-MLCL(16:0/16:0/16:0/0:0) => 2-MLCL(16:0/16:0/16:0/0:0) (the change is not specified)
14. 2-MLCL(16:0/16:0/16:0/0:0) => CL(15:0/16:0/18:1(9Z)/23:1(9Z)); enzyme: transacylase Taz1p (CENPK1137D_1833)

## Proteins
Glycerol-3-phosphate O-acyltransferase 2 (GPT2, P36148); Glycerol-3-phosphate O-acyltransferase 1 (SCT1, P32784); acyl-CoA:lyso-phospholipid acyltransferase (ALE1, Q08548); Probable 1-acyl-sn-glycerol-3-phosphate acyltransferase (SLC1, P33333); Lipase 4 (TGL4, P36165); Lysophosphatidic acid:oleoyl-CoA acyltransferase 1 (LOA1, Q06508); Lipase 5 (TGL5, Q12043); CDP-diacylglycerol--glycerol-3-phosphate 3-phosphatidyltransferase (PGS1, P25578); Phosphatidate cytidylyltransferase, mitochondrial (TAM41, P53230); Phosphatidylglycerophosphatase GEP4, mitochondrial (GEP4, P38812); Protein UPS1, mitochondrial (UPS1, Q05776); Mitochondrial distribution and morphology protein 34 (MDM34, P53083); Phosphatidate cytidylyltransferase (CDS1, P38221); Mitochondrial distribution and morphology protein 35 (MDM35, O60200); Maintenance of mitochondrial morphology protein 1 (MMM1, P41800); Mitochondrial distribution and morphology protein 10 (MDM10, P18409); Mitochondrial distribution and morphology protein 12 (MDM12, Q92328); Cardiolipin synthase (CMP-forming) (CRD1, Q07560); lipase Cldp1 (CENPK1137D_3078, N1P9W4); transacylase Taz1p (CENPK1137D_1833, N1NWI7)

## Metabolites
(2E)-Hexadecenoyl-CoA; 1-MLCL(0:0/16:0/16:0/16:0); 1-palmitoylglycerol 3-phosphate; 2-MLCL(16:0/16:0/16:0/0:0); CDP-DG(15:0/16:0); CDP-DG(18:1(9Z)/23:1(9Z)); CL(15:0/16:0/18:1(9Z)/23:1(9Z)); Coenzyme A; Cytidine monophosphate; Cytidine triphosphate; Glycerol 3-phosphate; Glycerone phosphate; Hydrogen Ion; NADP; NADPH; PA(15:0/16:0); PG(15:0/16:0); PGP(15:0/16:0); Palmityl-CoA; Phosphate; Pyrophosphate; Water

## Description
The biosynthesis of cardiolipin (CL) begins in the endoplasmic reticulum. Glycerone phosphate interacts with an NADPH resulting in the release of NADP and glycerol 3-phosphate. Glycerol 3-phosphate reacts with glycerol-3-phosphate O-acyltransferase resulting in the release of 1-acyl-sn-glycerol 3-phosphate (lysophosphatidic acid or LysoPA). The resulting compound reacts with an acyl-CoA via lysophosphatidate acyltransferase, resulting in the release of a phosphatidic acid (PA or 1,2-diacyl-sn-glycerol 3-phosphate). Phosphatidic acid is transported to the mitochondrial outer membrane. Once in, it gets transported into the mitochondrial inner membrane. The phosphatidic acid reacts with cytidine triphosphate through a phosphatidate cytidyltransferase resulting in the release of a CDP-diacylglycerol (CDP-DG). The resulting compound reacts with a glycerol 3-phosphate through a CDP-diacylglycerol-glycerol-3-phosphate 3-phosphatidyltransferase resulting in the release of cytidine monophosphate and phosphatidylglycerophosphate (PGP). PGP reacts with phosphatidylglycerophosphatase GEP4 resulting in the release of phosphatidylglycerol (PG). PG reacts with a CDP-DG through a cardiolipin synthase resulting in the release of CL and cytidine monophosphate. Cardiolipin remodelling begins with the removal of an acyl chain to form 1-monolysocardiolipin (1-MLCL) via the lipase Cld1p. This is followed by the enzyme Taz1p transferring an acyl chain from a phospholipid (e.g. phosphatidylcholine) to reform cardiolipin.

## References
PMID 8196651, PMID 7961476, PMID 15210723, PMID 7476212, PMID 8789261, PMID 9169874, PMID 11544256, PMID 8196765, PMID 24374639, PMID 7608137, PMID 1332308, PMID 8972579, PMID 8203164